Pathway: Degradation of aromatic compounds - Argentina anserina (silverweed cinquefoil)
KEGG pathway aans01220
Organism: Argentina anserina (silverweed cinquefoil) (Eukaryotes > Plants > Eudicots > Rose family)
Derived from the reference map by orthology, which does not show that the pathway is active here.
Only part of this genome's gene assignments is listed here.
Class: Pathway map

Microorganisms are known to be capable of degrading diverse chemical substances including man-made chemicals in the environment that are mostly aromatic compounds. This diagram illustrates combination patterns of reaction modules for biodegradation of aromatic compounds, consisting of three main types of ring dihydroxylation modules, followed by meta- or ortho-cleavage modules, together with an optional preprocessing module for converting methyl group to carboxyl group on the aromatic ring.

Reactions:
- 6-Hydroxyhexanoic acid => Adipate semialdehyde. 6-Hydroxyhexanoic acid + NADP+ <=> Adipate semialdehyde + NADPH + H+ (R05231, EC 1.1.1.2). Catalysed by alcohol dehydrogenase (NADP+): 126790605, 126800422, 126801061.
